One subsystem of Path2Models BMID000000141135, a genome-scale metabolic model of Sulcia muelleri (strain GWSS): 2 reactions and 2 genes.
The model assigns no subsystems; reactions are grouped by the KEGG pathway of their KEGG reaction, so a group may be only a fragment of its pathway. Arrows are two-way because the pipeline did not curate directions.

reaction | equation | compartment | EC | gene rule | PMID
2-Oxoadipate:lipoamde 2-oxidoreductase(decarboxylating and acceptor-succinylating) | 2 H(+) + 2-oxoadipate(2-) + Enzyme N6-(lipoyl)lysine <=> CO(2) + [Dihydrolipoyllysine-residue succinyltransferase] S-glutaryldihydrolipoyllysine | intracellular | 1.2.4.2 | SMGWSS_186 | -
Glutaryl-CoA:dihydrolipoamide S-succinyltransferase | dihydrolipoylprotein + glutaryl-CoA(5-) <=> CoA + [Dihydrolipoyllysine-residue succinyltransferase] S-glutaryldihydrolipoyllysine | intracellular | 2.3.1.61 | SMGWSS_187 | -

Genes: SMGWSS_186, SMGWSS_187

Subsystem: Lysine degradation